EMBL GEMs Clostridium spiroforme DSM 1552: Lysine biosynthesis
Organism: Clostridium spiroforme DSM 1552
3 reactions and 2 genes.
The model file names no subsystems; reactions are grouped by the subsystem or pathway that their identifiers have in BiGG, VMH, KEGG or MetaCyc, so a group may be only a fragment of its pathway.

reaction | equation | compartment | EC | gene rule | PMID
L-2,3,4,5-tetrahydrodipicolinate N2-acetyltransferase | Acetyl-CoA + H2O + 2,3,4,5-Tetrahydrodipicolinate => CoA + N-Acetyl-L-2-amino-6-oxopimelate | cytosol | 2.3.1.89 | dapD [WP_004610333_1] | -
E N-acetyl-L,L-diaminopimelate aminotransferase | L-Glutamate + N-Acetyl-L-2-amino-6-oxopimelate <=> 2-Oxoglutarate + N6-Acetyl-LL-2,6-diaminoheptanedioate | cytosol | 2.6.1.- | NQ543_RS03590 [WP_004610335_1] | -
N-acetyl-L,L-diaminopimelate deacetylase | H2O + N6-Acetyl-LL-2,6-diaminoheptanedioate <=> LL-2,6-Diaminoheptanedioate + Acetate | cytosol | 3.5.1.47 | - | -